GCA_040096145.1 (dienerlab/2026_strain_course): curacin A biosynthesis
Organism: an organism or community that the file does not name
3 reactions and 3 genes.

1. malonyl-CoA carboxy-lyase (acetyl-CoA-forming) (rxn00174_c0), EC 4.1.1.9
   H+ + Malonyl-CoA => CO2 + Acetyl-CoA  (cytosol)
   Genes: JBBMFH010000002_1_161 or JBBMFH010000013_1_19 or JBBMFH010000031_1_34

2. Methylmalonyl-CoA carboxy-lyase (rxn03674_c0), EC 4.1.1.9
   Methylmalonyl-CoA => CO2 + Propionyl-CoA  (cytosol)
   Genes: JBBMFH010000002_1_161 or JBBMFH010000013_1_19 or JBBMFH010000031_1_34

3. methylmalonyl-CoA carboxy-lyase (rxn15539_c0), EC 4.1.1.9
   H+ + L-methylmalonyl-CoA => CO2 + Propionyl-CoA  (cytosol)
   Genes: JBBMFH010000002_1_161 or JBBMFH010000013_1_19 or JBBMFH010000031_1_34